TRUNC_070 (petemeng/metagenomics-best-practices): cholesterol degradation to androstenedione I (cholesterol oxidase)
Organism: an organism or community that the file does not name
41 reactions and 3 genes.

1. Succinyl-CoA:acetyl-CoA C-acyltransferase, EC 2.3.1.16, 2.3.1.9
   CoA + 3-Oxoadipyl-CoA -> Acetyl-CoA + Succinyl-CoA  (cytosol)
   Genes: TRUNC_070__k141_18579_16 or TRUNC_070__k141_56029_11

2. acetyl-CoA:propanoyl-CoA 2-C-acetyltransferase, EC 2.3.1.16, 2.3.1.9
   Acetyl-CoA + Propionyl-CoA <-> CoA + 2-Methylacetoacetyl-CoA  (cytosol)
   Genes: TRUNC_070__k141_18579_16 or TRUNC_070__k141_56029_11

3. butanoyl-CoA:acetyl-CoA C-butanoyltransferase, EC 2.3.1.16, 2.3.1.9
   Acetyl-CoA + Butyryl-CoA <-> CoA + 3-Oxohexanoyl-CoA  (cytosol)
   Genes: TRUNC_070__k141_18579_16 or TRUNC_070__k141_56029_11

4. (S)-Hydroxyhexanoyl-CoA:NAD+ oxidoreductase, EC 1.1.1.35
   NAD + (S)-Hydroxyhexanoyl-CoA <-> H+ + NADH + 3-Oxohexanoyl-CoA  (cytosol)
   Genes: TRUNC_070__k141_18579_15

5. Octanoyl-CoA:acetyl-CoA C-acyltransferase, EC 2.3.1.16, 2.3.1.9
   Acetyl-CoA + Octanoyl-CoA <-> CoA + 3-Oxodecanoyl-CoA  (cytosol)
   Genes: TRUNC_070__k141_18579_16 or TRUNC_070__k141_56029_11

6. (S)-Hydroxydecanoyl-CoA:NAD+ oxidoreductase, EC 1.1.1.35
   NAD + (S)-Hydroxydecanoyl-CoA <-> H+ + NADH + 3-Oxodecanoyl-CoA  (cytosol)
   Genes: TRUNC_070__k141_18579_15

7. myristoyl-CoA:acetylCoA C-myristoyltransferase, EC 2.3.1.16, 2.3.1.9
   Acetyl-CoA + Myristoyl-CoA <-> CoA + 3-Oxopalmitoyl-CoA  (cytosol)
   Genes: TRUNC_070__k141_18579_16 or TRUNC_070__k141_56029_11

8. (S)-3-Hydroxyhexadecanoyl-CoA:NAD+ oxidoreductase, EC 1.1.1.35
   NAD + (S)-3-Hydroxyhexadecanoyl-CoA <-> H+ + NADH + 3-Oxopalmitoyl-CoA  (cytosol)
   Genes: TRUNC_070__k141_18579_15

9. Decanoyl-CoA:acetyl-CoA C-acyltransferase, EC 2.3.1.16, 2.3.1.9
   Acetyl-CoA + Decanoyl-CoA <-> CoA + 3-Oxododecanoyl-CoA  (cytosol)
   Genes: TRUNC_070__k141_18579_16 or TRUNC_070__k141_56029_11

10. (S)-3-Hydroxydodecanoyl-CoA:NAD+ oxidoreductase, EC 1.1.1.35
   NAD + (S)-3-Hydroxydodecanoyl-CoA <-> H+ + NADH + 3-Oxododecanoyl-CoA  (cytosol)
   Genes: TRUNC_070__k141_18579_15

11. Hexanoyl-CoA:acetyl-CoA C-acyltransferase, EC 2.3.1.16, 2.3.1.9
   Acetyl-CoA + Hexanoyl-CoA <-> CoA + 3-Oxooctanoyl-CoA  (cytosol)
   Genes: TRUNC_070__k141_18579_16 or TRUNC_070__k141_56029_11

12. (S)-Hydroxyoctanoyl-CoA:NAD+ oxidoreductase, EC 1.1.1.35
   NAD + (S)-Hydroxyoctanoyl-CoA <-> H+ + NADH + 3-Oxooctanoyl-CoA  (cytosol)
   Genes: TRUNC_070__k141_18579_15

13. rxn03796, EC 2.3.1.16, 2.3.1.9
   CoA + Benzoyl acetyl-CoA <-> H+ + Acetyl-CoA + Benzoyl-CoA  (cytosol)
   Genes: TRUNC_070__k141_18579_16 or TRUNC_070__k141_56029_11

14. Acyl-CoA:acetyl-CoA C-acyltransferase, EC 2.3.1.16, 2.3.1.9
   Acetyl-CoA + Acyl-CoA <-> CoA + 3-Oxoacyl-CoA  (cytosol)
   Genes: TRUNC_070__k141_18579_16 or TRUNC_070__k141_56029_11

15. (3S)-3-Hydroxyacyl-CoA:NAD+ oxidoreductase, EC 1.1.1.35
   NAD + (S)-3-Hydroxyacyl-CoA <-> H+ + NADH + 3-Oxoacyl-CoA  (cytosol)
   Genes: TRUNC_070__k141_18579_15

16. Lauroyl-CoA:acetyl-CoA C-acyltransferase, EC 2.3.1.16, 2.3.1.9
   Acetyl-CoA + Lauroyl-CoA <-> CoA + 3-Oxotetradecanoyl-CoA  (cytosol)
   Genes: TRUNC_070__k141_18579_16 or TRUNC_070__k141_56029_11

17. (S)-3-Hydroxytetradecanoyl-CoA:NAD+ oxidoreductase, EC 1.1.1.35
   H+ + NADH + 3-Oxotetradecanoyl-CoA -> NAD + (S)-3-Hydroxytetradecanoyl-CoA  (cytosol)
   Genes: TRUNC_070__k141_18579_15

18. rxn07681, EC 2.3.1.16, 2.3.1.9
   Acetyl-CoA + OPC6-CoA <-> CoA + 3-Oxo-OPC8-CoA  (cytosol)
   Genes: TRUNC_070__k141_18579_16 or TRUNC_070__k141_56029_11

19. rxn07680, EC 1.1.1.35
   NAD + 3-Hydroxy-OPC8-CoA <-> H+ + NADH + 3-Oxo-OPC8-CoA  (cytosol)
   Genes: TRUNC_070__k141_18579_15

20. rxn07685, EC 2.3.1.16, 2.3.1.9
   Acetyl-CoA + OPC4-CoA <-> CoA + 3-Oxo-OPC6-CoA  (cytosol)
   Genes: TRUNC_070__k141_18579_16 or TRUNC_070__k141_56029_11

21. rxn07684, EC 1.1.1.35
   NAD + 3-Hydroxy-OPC6-CoA <-> H+ + NADH + 3-Oxo-OPC6-CoA  (cytosol)
   Genes: TRUNC_070__k141_18579_15

22. rxn07689, EC 2.3.1.16, 2.3.1.9
   Acetyl-CoA + (+)-7-Isojasmonic acid CoA <-> CoA + 3-Oxo-OPC4-CoA  (cytosol)
   Genes: TRUNC_070__k141_18579_16 or TRUNC_070__k141_56029_11

23. rxn07688, EC 1.1.1.35
   NAD + 3-Hydroxy-OPC4-CoA <-> H+ + NADH + 3-Oxo-OPC4-CoA  (cytosol)
   Genes: TRUNC_070__k141_18579_15

24. rxn07727, EC 2.3.1.16, 2.3.1.9
   Acetyl-CoA + (4Z,7Z,10Z,13Z,16Z,19Z)-Docosahexaenoyl-CoA <-> CoA + (6Z,9Z,12Z,15Z,18Z,21Z)-3-Oxotetracosahexa-6,9,12,15,18,21-enoyl-CoA  (cytosol)
   Genes: TRUNC_070__k141_18579_16 or TRUNC_070__k141_56029_11

25. rxn07743, EC 2.3.1.16, 2.3.1.9
   Acetyl-CoA + (4Z,7Z,10Z,13Z,16Z)-Docosapentaenoyl-CoA <-> CoA + (6Z,9Z,12Z,15Z,18Z)-3-Oxotetracosapenta-6,9,12,15,18-enoyl-CoA  (cytosol)
   Genes: TRUNC_070__k141_18579_16 or TRUNC_070__k141_56029_11

26. 7-methyl-3-oxo-6-octenoyl-CoA:acetyl-CoA C-acyltransferase, EC 2.3.1.16, 2.3.1.9
   CoA + 7-Methyl-3-oxo-6-octenoyl-CoA <-> Acetyl-CoA + 5-Methylhex-4-enoyl-CoA  (cytosol)
   Genes: TRUNC_070__k141_18579_16 or TRUNC_070__k141_56029_11

27. 3-methylcrotonyl-CoA:acetyl-CoA C-acyltransferase, EC 2.3.1.16, 2.3.1.9
   CoA + 5-Methyl-3-oxo-4-hexenoyl-CoA <-> H+ + Acetyl-CoA + Dimethylacryloyl-CoA  (cytosol)
   Genes: TRUNC_070__k141_18579_16 or TRUNC_070__k141_56029_11

28. (S)-3-Hydroxybutanoyl-CoA:NAD+ oxidoreductase, EC 1.1.1.35
   NAD + (S)-3-Hydroxybutyryl-CoA <-> H+ + NADH + Acetoacetyl-CoA  (cytosol)
   Genes: TRUNC_070__k141_18579_15

29. 3alpha,7alpha,24-trihydroxy-5beta-cholestanoyl-CoA:NAD+ oxidoreductase, EC 1.1.1.35
   NAD + 3alpha,7alpha,24-Trihydroxy-5beta-cholestanoyl-CoA <-> H+ + NADH + 3alpha,7alpha-Dihydroxy-5beta-24-oxocholestanoyl-CoA  (cytosol)
   Genes: TRUNC_070__k141_18579_15

30. acetyl-CoA C-acyltransferase, putative / 3-ketoacyl-CoA thiolase, putative, EC 2.3.1.16, 2.3.1.9
   CoA + 3alpha,7alpha-Dihydroxy-5beta-24-oxocholestanoyl-CoA -> Propionyl-CoA + Chenodeoxyglycocholoyl-CoA  (cytosol)
   Genes: TRUNC_070__k141_18579_16 or TRUNC_070__k141_56029_11

31. 3alpha,7alpha,12alpha-trihydroxy-5beta-cholanoyl-CoA:propanoyl-CoA C-acyltransferase, EC 2.3.1.176
   Propionyl-CoA + Choloyl-CoA <-> CoA + 3alpha,7alpha,12alpha-Trihydroxy-5beta-24-oxocholestanoyl-CoA  (cytosol)
   Genes: TRUNC_070__k141_18579_16

32. 3alpha,7alpha,12alpha,24-tetrahydroxy-5beta-cholestanoyl-CoA:NAD+ oxidoreductase, EC 1.1.1.35
   NAD + 3alpha,7alpha,12alpha,24-Tetrahydroxy-5beta-cholestanoyl-CoA <-> H+ + NADH + 3alpha,7alpha,12alpha-Trihydroxy-5beta-24-oxocholestanoyl-CoA  (cytosol)
   Genes: TRUNC_070__k141_18579_15

33. 3alpha,7alpha,12alpha,24-tetrahydroxy-5beta-cholestanoyl-CoA:NAD+ oxidoreductase, EC 1.1.1.35
   NAD + (24R,25R)-3alpha,7alpha,12alpha,24-Tetrahydroxy-5beta-cholestan-26- oyl-CoA <-> H+ + NADH + 3alpha,7alpha,12alpha-Trihydroxy-5beta-24-oxocholestanoyl-CoA  (cytosol)
   Genes: TRUNC_070__k141_18579_15

34. 4,8,12-Trimethyltridecanoyl-CoA:propanoyl-CoA C2-4,8,12-trimethyltridecanoyltransferase, EC 2.3.1.176
   Propionyl-CoA + 4,8,12-Trimethyltridecanoyl-CoA <-> CoA + 3-Oxopristanoyl-CoA  (cytosol)
   Genes: TRUNC_070__k141_18579_16

35. Propanoyl-CoA:acetyl-CoA C-acyltransferase, EC 2.3.1.176
   Propionyl-CoA + Chenodeoxycholoyl-CoA <-> CoA + 3alpha,7alpha-Dihydroxy-5beta-24-oxocholestanoyl-CoA  (cytosol)
   Genes: TRUNC_070__k141_18579_16

36. (3S)-3-Hydroxyacyl-CoA:NAD+ oxidoreductase, EC 1.1.1.35
   NAD + (Hydroxymethylphenyl)succinyl-CoA <-> H+ + NADH + Benzoylsuccinyl-CoA  (cytosol)
   Genes: TRUNC_070__k141_18579_15

37. (S)-3-hydroxyacyl-CoA:NAD+ oxidoreductase, EC 1.1.1.35
   H+ + NADH + 3-Oxoadipyl-CoA -> NAD + (3S)-3-Hydroxyadipyl-CoA  (cytosol)
   Genes: TRUNC_070__k141_18579_15

38. 3-hydroxy-5-methylhex-4-enoyl-CoA:NAD+ oxidoreductase, EC 1.1.1.35
   NAD + 3-Hydroxy-5-methylhex-4-enoyl-CoA <-> H+ + NADH + 5-Methyl-3-oxo-4-hexenoyl-CoA  (cytosol)
   Genes: TRUNC_070__k141_18579_15

39. 3-hydroxyacyl-CoA dehydrogenase (3-oxooctadecanoyl-CoA), EC 1.1.1.35
   NAD + (S)-3-Hydroxyoctadecanoyl-CoA -> H+ + NADH + 3-Oxostearoyl-CoA  (cytosol)
   Genes: TRUNC_070__k141_18579_15

40. 3-ketoacyl-CoA thiolase, EC 2.3.1.16, 2.3.1.9
   CoA + 3-Oxostearoyl-CoA -> H+ + Acetyl-CoA + Palmitoyl-CoA  (cytosol)
   Genes: TRUNC_070__k141_18579_16 or TRUNC_070__k141_56029_11

41. 3-Hydroxy-2-methylpropanoate:NAD+ oxidoreductase, EC 1.1.1.35
   NAD + (2R)-3-hydroxy-2-methylpropanoate <-> H+ + NADH + (2S)-2-methyl-3-oxopropanoate  (cytosol)
   Genes: TRUNC_070__k141_18579_15

Genes: TRUNC_070__k141_18579_16, TRUNC_070__k141_56029_11, TRUNC_070__k141_18579_15